Pentose and glucuronate interconversions in Plasmodium falciparum (isolate Dd2)
Subsystem of Path2Models BMID000000141165, a genome-scale metabolic model of Plasmodium falciparum (isolate Dd2). It holds 1 reaction and 1 gene.
The model assigns no subsystems; reactions are grouped by the KEGG pathway of their KEGG reaction, so a group may be only a fragment of its pathway. Arrows are two-way because the pipeline did not curate directions.

reaction | equation | compartment | EC | gene rule | PMID
MNXR4653_i: D-Ribulose-5-phosphate 3-epimerase | D-xylulose 5-phosphate(2-) ⇌ D-ribulose 5-phosphate(2-) | intracellular | 5.1.3.1 | PFDG_00206 | -